Cardiolipin Biosynthesis CL(18:1(9Z)/18:4(6Z,9Z,12Z,15Z)/14:0/20:2(11Z,14Z)) (SMP0214952)

Organism: Homo sapiens
Category: Metabolite Pathway / Metabolic

Summary
Cardiolipin (CL) is an important component of the inner mitochondrial membrane where it constitutes about 20% of the total lipid composition. It is essential for the optimal function of numerous enzymes that are involved in mitochondrial energy metabolism (Wikipedia). Cardiolipin biosynthesis occurs mainly in the mitochondria, but there also exists an alternative synthesis route for CDP-diacylglycerol that takes place in the endoplasmic reticulum. This second route may supplement this pathway. All membrane-localized enzymes are coloured dark green in the image. First, dihydroxyacetone phosphate (or glycerone phosphate) from glycolysis is used by the cytosolic enzyme glycerol-3-phosphate dehydrogenase [NAD(+)] to synthesize sn-glycerol 3-phosphate. Second, the mitochondrial outer membrane enzyme glycerol-3-phosphate acyltransferase esterifies an acyl-group to the sn-1 position of sn-glycerol 3-phosphate to form 1-acyl-sn-glycerol 3-phosphate (lysophosphatidic acid or LPA). Third, the enzyme 1-acyl-sn-glycerol-3-phosphate acyltransferase converts LPA into phosphatidic acid (PA or 1,2-diacyl-sn-glycerol 3-phosphate) by esterifying an acyl-group to the sn-2 position of the glycerol backbone. PA is then transferred to the inner mitochondrial membrane to continue cardiolipin synthesis. Fourth, magnesium-dependent phosphatidate cytidylyltransferase catalyzes the conversion of PA into CDP-diacylglycerol. Fifth, CDP-diacylglycerol--glycerol-3-phosphate 3-phosphatidyltransferase synthesizes phosphatidylglycerophosphate (PGP). Sixth, phosphatidylglycerophosphatase and protein-tyrosine phosphatase dephosphorylates PGP to form phosphatidylglycerol (PG). Last, cardiolipin synthase catalyzes the synthesis of cardiolipin by transferring a phosphatidyl group from a second CDP-diacylglycerol to PG. It requires a divalent metal cation cofactor.

Reactions among these elements
1. Dihydroxyacetone phosphate + NADH => Glycerol 3-phosphate + NAD; catalyst: Glycerol-3-phosphate dehydrogenase [NAD(+)], cytoplasmic (GPD1)
2. Oleoyl-CoA + Glycerol 3-phosphate => Coenzyme A + LysoPA(18:1(9Z)/0:0); catalyst: Glycerol-3-phosphate acyltransferase (GPAM), glycerol-3-phosphate acyltransferase
3. LysoPA(18:1(9Z)/0:0) + Stearidonoyl-CoA => Coenzyme A + PA(18:1(9Z)/18:4(6Z,9Z,12Z,15Z)); catalyst: 1-Acyl-sn-glycerol-3-phosphate acyltransferase epsilon

Proteins
Glycerol-3-phosphate dehydrogenase [NAD(+)], cytoplasmic (GPD1, P21695); 1-Acyl-sn-glycerol-3-phosphate acyltransferase epsilon (AGPAT5, Q9NUQ2); Phosphatidate cytidylyltransferase 2 (CDS2, O95674); CDP-diacylglycerol--glycerol-3-phosphate 3-phosphatidyltransferase, mitochondrial (PGS1, Q32NB8); Phosphatidylglycerophosphatase and protein-tyrosine phosphatase 1 (PTPMT1, Q8WUK0); Cardiolipin synthase (CRLS1, Q9UJA2); Glycerol-3-phosphate acyltransferase

Genes in the diagram
GPAM

Metabolites
Coenzyme A; Cytidine monophosphate; Cytidine triphosphate; Dihydroxyacetone phosphate; Glycerol 3-phosphate; Hydrogen Ion; LysoPA(18:1(9Z)/0:0); NAD; NADH; Oleoyl-CoA; PA(18:1(9Z)/18:4(6Z,9Z,12Z,15Z)); PG(16:0/16:0); Phosphate; Pyrophosphate; Stearidonoyl-CoA; Water

References
PMID 16678169, PMID 21173190, PMID 22409430, PMID 18238778, PMID 24549054, PMID 7772607, PMID 14702039, PMID 17974005